One subsystem of AGORA2 Faecalibacterium cf ERR1022328, a genome-scale metabolic model of Faecalibacterium cf ERR1022328, version 2.01: 5 reactions and 9 genes.

1. UTP-Glucose-1-Phosphate Uridylyltransferase, EC 2.7.7.9
   D-Glucose 1-phosphate + proton + UTP ⇌ Diphosphate + UDPglucose  (cytosol)
   Genes: ERR1022328.contigs.RAST.CDS.1684

2. UDPglucose 4-Epimerase, EC 5.1.3.2
   UDPglucose ⇌ UDP-D-galactose(2-)  (cytosol)
   Genes: ERR1022328.contigs.RAST.CDS.1261

3. Galactose-1-Phosphate Uridylyltransferase, EC 2.7.7.10, 2.7.7.64
   D-galactopyranose 1-phosphate + proton + UTP ⇌ Diphosphate + UDP-D-galactose(2-)  (cytosol)
   Genes: ERR1022328.contigs.RAST.CDS.1546

4. b-galactosidase, EC 3.2.1.23
   Water + Lactose → D-Galactose + D-glucose  (cytosol)
   Genes: ERR1022328.contigs.RAST.CDS.2059 or ERR1022328.contigs.RAST.CDS.119 or ERR1022328.contigs.RAST.CDS.2109 or ERR1022328.contigs.RAST.CDS.888

5. Galactokinase, EC 2.7.1.6
   ATP + D-Galactose → ADP + D-galactopyranose 1-phosphate + proton  (cytosol)
   Genes: ERR1022328.contigs.RAST.CDS.1699 or ERR1022328.contigs.RAST.CDS.1545

Genes: ERR1022328.contigs.RAST.CDS.1699, ERR1022328.contigs.RAST.CDS.1545, ERR1022328.contigs.RAST.CDS.1546, ERR1022328.contigs.RAST.CDS.1684, ERR1022328.contigs.RAST.CDS.2059, ERR1022328.contigs.RAST.CDS.119, ERR1022328.contigs.RAST.CDS.2109, ERR1022328.contigs.RAST.CDS.888, ERR1022328.contigs.RAST.CDS.1261

Subsystem: Galactose metabolism